Model Exported from COBRA Toolbox (emilpaulitz/PCM): MetaCyc:pyrimidine deoxyribonucleotide phosphorylation
Organism: Arabidopsis thaliana
3 reactions and 3 genes.

reaction | equation | compartment | EC | gene rule | PMID
R02326: ATP:dCDP phosphotransferase | Adenosine 5-triphosphate + H+, proton + dCDP ⇌ Adenosine 5-diphosphate + dCTP | chloroplast | 2.7.4.6 | NDPK3 or NDPK2 or AT4G23900 | -
R02093: ATP:dTDP phosphotransferase | Adenosine 5-triphosphate + H+, proton + dTDP ⇌ Adenosine 5-diphosphate + dTTP | chloroplast | 2.7.4.6 | NDPK3 or NDPK2 or AT4G23900 | -
R02094: ATP:dTMP phosphotransferase | Adenosine 5-triphosphate + H+, proton + dTMP → Adenosine 5-diphosphate + dTDP | chloroplast | 2.7.4.12, 2.7.4.9 | - | -

Genes: NDPK3, NDPK2, AT4G23900